626940.0 (lanl/friendlyNets): genome-scale metabolic model of Phascolarctobacterium succinatutens
File 626940.0.xml in the GitHub repository lanl/friendlyNets.

The model has 1023 reactions, 994 metabolites and 590 genes. Metabolites by compartment: cytosol 883, extracellular space 111.
The model file names no subsystems; reactions are grouped by the subsystem or pathway that their identifiers have in BiGG, VMH, KEGG or MetaCyc, so a group may be only a fragment of its pathway.

Subsystems (reactions, genes):
- Reactions with no subsystem: 205, 157
- Transport: 122, 87
- Exchange and demand reactions: 114, 0
- Purine metabolism: 54, 34
- Pyrimidine metabolism: 47, 30
- Porphyrin and chlorophyll metabolism: 35, 34
- Fatty acid biosynthesis: 24, 8
- Cysteine and methionine metabolism: 20, 16
- Phenylalanine, tyrosine and tryptophan biosynthesis: 19, 19
- Arginine and proline metabolism: 18, 18
- Lipopolysaccharide biosynthesis: 18, 16
- Alanine, aspartate and glutamate metabolism: 17, 24
- Glycine, serine and threonine metabolism: 15, 16
- Nicotinate and nicotinamide metabolism: 14, 11
- Folate biosynthesis: 13, 8
- Pantothenate and CoA biosynthesis: 13, 9
- Lysine biosynthesis: 13, 7
- Fatty acid elongation: 12, 2
- Terpenoid backbone biosynthesis: 11, 6
- Ubiquinone and other terpenoid-quinone biosynthesis: 11, 5
- Histidine metabolism: 10, 11
- Riboflavin metabolism: 10, 5
- Valine, leucine and isoleucine biosynthesis: 10, 9
- Glycolysis / Gluconeogenesis: 10, 13
- Thiamine metabolism: 9, 6
- One carbon pool by folate: 9, 7
- Fatty Acid Degradation: 9, 3
- Pentose phosphate pathway: 9, 7
- Amino sugar and nucleotide sugar metabolism: 8, 5
- Peptidoglycan biosynthesis: 6, 4
- Biotin metabolism: 6, 4
- biotin biosynthesis I: 6, 5
- Pyruvate metabolism: 5, 5
- Vitamin B6 metabolism: 5, 5
- Streptomycin biosynthesis: 4, 4
- Methane metabolism: 4, 3
- Fructose and mannose metabolism: 4, 3
- superpathway of chorismate metabolism: 4, 1
- Nitrogen metabolism: 4, 2
- Valine, leucine and isoleucine degradation: 4, 6
- molybdenum cofactor biosynthesis: 4, 4
- Citrate cycle (TCA cycle): 3, 7
- Glycerophospholipid metabolism: 3, 2
- Glyoxylate and dicarboxylate metabolism: 3, 7
- D-Alanine metabolism: 3, 4
- D-Glutamine and D-glutamate metabolism: 3, 3
- Sulfur metabolism: 3, 1
- 6-hydroxymethyl-dihydropterin diphosphate biosynthesis II (Methanocaldococcus): 3, 0
- ubiquinol-8 biosynthesis (eukaryotic): 3, 0
- glycine biosynthesis II: 3, 0
- Lysine degradation: 2, 1
- Phenylalanine metabolism: 2, 6
- Lipid A-core biosynthesis (E. coli K-12): 2, 2
- Carbon fixation in photosynthetic organisms: 2, 2
- Galactose metabolism: 2, 3
- Butanoate metabolism: 2, 2
- Glutathione metabolism: 2, 6
- adenosylcobalamin biosynthesis II (aerobic): 2, 1
- Glycerolipid metabolism: 2, 3
- beta-Alanine metabolism: 2, 2
- long-chain fatty acid activation: 2, 1
- Tryptophan metabolism: 2, 1
- thiazole biosynthesis II (aerobic bacteria): 2, 2
- L-methionine biosynthesis I: 2, 0
- sulfide oxidation III (persulfide dioxygenase): 2, 0
- superpathway of (Kdo)2-lipid A biosynthesis: 1, 1
- (aminomethyl)phosphonate degradation: 1, 1
- Taurine and hypotaurine metabolism: 1, 1
- poly(ribitol phosphate) wall teichoic acid biosynthesis I (B. subtilis): 1, 1
- Cyanoamino acid metabolism: 1, 1
- L-lysine biosynthesis I: 1, 1
- Aminobenzoate degradation: 1, 1
- Pentose and glucuronate interconversions: 1, 2
- Aminoacyl-tRNA biosynthesis: 1, 1
- rubber biosynthesis: 1, 1
- glycerol degradation V: 1, 1
- ATP biosynthesis: 1, 7
- Tyrosine metabolism: 1, 1
- aerobic respiration I (cytochrome c): 1, 1
- enterobacterial common antigen biosynthesis: 1, 1
- Selenocompound metabolism: 1, 1
- Benzoate degradation: 1, 2
- Propanoate metabolism: 1, 1
- Styrene degradation: 1, 1
- 9-decynoate biosynthesis: 1, 1
- sedoheptulose bisphosphate bypass: 1, 1
- thiamine diphosphate biosynthesis I (E. coli): 1, 1
- biotin biosynthesis II: 1, 1
- thiazole biosynthesis I (facultative anaerobic bacteria): 1, 1
- S-methyl-5'-thioadenosine degradation III: 1, 1
- methylerythritol phosphate pathway I: 1, 1
- L-lysine degradation VII: 1, 0
- trehalose biosynthesis I: 1, 0
- pyridoxal 5'-phosphate biosynthesis II: 1, 0
- L-cysteine degradation II: 1, 0
- sulfur oxidation II (Fe+3-dependent): 1, 0

Biomass reaction biomass: 0.00719528 Siroheme + 0.00719528 Mn2+ + 0.00309563 glycerol teichoic acid (n=45), linked, unsubstituted + 0.0251172 Phosphatidylglycerol dioctadecanoyl + 0.00719528 Sulfate + 0.00309563 Stearoyllipoteichoic acid (n=24), linked, glucose substituted + 0.00719528 Heme + 0.0251172 Stearoylcardiolipin (B. subtilis) + 0.00309563 glycerol teichoic acid (n=45), linked, D-ala substituted + 0.00309563 tcam + 0.00309563 Stearoyllipoteichoic acid (n=24), linked, D-alanine substituted + 0.00309563 glycerol teichoic acid (n=45), linked, glucose substituted + 0.0116907 dGTP + 0.00719528 S-Adenosyl-L-methionine + 0.409331 Glycine + 0.176189 L-Phenylalanine + RNA transcription + Protein biosynthesis + 0.161028 L-Proline + 0.00719528 Calomide + 0.00719528 Tetrahydrofolate + 0.00719528 FAD + 0.0544956 L-Tryptophan + 0.0151845 TTP + 0.0424026 GTP + 0.11104 L-Tyrosine + 0.186842 L-Threonine + 0.00309563 Stearoyllipoteichoic acid (n=24), linked, unsubstituted + 0.267561 L-Alanine + 0.0261242 CTP + 0.261005 L-Glutamine + 0.0251172 phosphatidylethanolamine dioctadecanoyl + 41.2914 ATP + 0.00719528 NADP + 0.056954 L-Cysteine + 0.00719528 Fe2+ + 0.00719528 BIOT + 0.193398 L-Arginine + 0.00719528 Putrescine + 0.34746 L-Leucine + 0.00719528 UDP-N-acetylglucosamine + 0.00719528 CoA + 0.00719528 ACP + 0.00719528 Spermidine + 0.00309563 Stearoyllipoteichoic acid (n=24), linked, N-acetyl-D-glucosamine + 0.148326 L-Aspartate + 0.00719528 TPP + 0.00719528 Mg + 0.00309563 Bactoprenyl diphosphate + 0.00719528 NAD + DNA replication + 0.261005 L-Glutamate + 0.00309563 Peptidoglycan polymer (n subunits) + 0.0151845 dATP + 0.00719528 FMN + 0.00719528 Ca2+ + 0.00719528 K+ + 0.216753 L-Serine + 0.00719528 GSH + 0.00719528 Zn2+ + 0.00719528 Menaquinone 8 + 0.307716 L-Valine + 0.148326 L-Asparagine + 41.257 H+ + 0.0819482 L-Histidine + 0.113498 L-Methionine + 0.00719528 Cl- + 0.0116907 dCTP + 0.00719528 Riboflavin + 0.270429 L-Isoleucine + 0.0282247 UTP + 0.00719528 5-Methyltetrahydrofolate + 0.00719528 fe3 + 0.323695 L-Lysine + 0.00719528 10-Formyltetrahydrofolate + 0.00719528 Ubiquinone-8 + 0.00719528 Co2+ + 0.00719528 Cu2+ + 0.00719528 Pyridoxal phosphate + 0.00719528 2-Demethylmenaquinone 8 => Biomass + 0.00719528 Cobinamide + 41.2498 Phosphate + 0.00719528 apo-ACP + 0.00719528 Dimethylbenzimidazole + 41.257 ADP + 0.0123825 Peptidoglycan polymer (n-1 subunits) + 45.354 H2O + 0.184897 PPi